NM10 (wtscott31/megasphaera-mjr8396c-gem): S-adenosyl-L-methionine cycle II
Organism: an organism or community that the file does not name
6 reactions and 3 genes.

reaction | equation | compartment | EC | gene rule | PMID
S-Adenosyl-L-homocysteine hydrolase | H2O + S-Adenosyl-homocysteine <=> Adenosine + Homocysteine | cytosol | 3.13.2.1 | APHY01000036_1_6 | -
5-Methyltetrahydropteroyltri-L-glutamate:L-homocysteine S-methyltransferase | Homocysteine + 5-Methyltetrahydropteroyltri-L-glutamate => L-Methionine + Tetrahydropteroyltri-L-glutamate | cytosol | 2.1.1.14 | - | -
ATP:L-methionine S-adenosyltransferase | H2O + ATP + L-Methionine => H+ + Phosphate + PPi + S-Adenosyl-L-methionine | cytosol | 2.5.1.6 | APHY01000070_1_12 | -
5-methyltetrahydropteroyltri-L-glutamate:L-selenohomocysteine Se-methyltransferase | 5-Methyltetrahydropteroyltri-L-glutamate + Selenohomocysteine <=> Tetrahydropteroyltri-L-glutamate + Selenomethionine | cytosol | 2.1.1.13 | APHY01000043_1_15 | -
ATP:L-selenomethione S-adenosyltransferase | H2O + ATP + Selenomethionine => H+ + Phosphate + PPi + Se-Adenosylselenomethionine | cytosol | 2.5.1.6 | APHY01000070_1_12 | -
Se-Adenosylselenohomocysteine hydrolase | H2O + Se-Adenosylselenohomocysteine <=> Adenosine + Selenohomocysteine | cytosol | 3.13.2.1 | APHY01000036_1_6 | -